Glucosinolate biosynthesis in Streptococcus pneumoniae (strain ATCC 700669 / Spain 23F-1)
Subsystem of Path2Models BMID000000141326, a genome-scale metabolic model of Streptococcus pneumoniae (strain ATCC 700669 / Spain 23F-1). It holds 3 reactions and 3 genes.
The model assigns no subsystems; reactions are grouped by the KEGG pathway of their KEGG reaction, so a group may be only a fragment of its pathway. Arrows are two-way because the pipeline did not curate directions.

reaction | equation | compartment | EC | gene rule | PMID
L-Valine:2-oxoglutarate aminotransferase | 3-methyl-2-oxobutanoate + L-glutamate <-> L-valine zwitterion + 2-oxoglutarate | intracellular | 2.6.1.42, 2.6.1.6 | SPN23F_07770 or SPN23F_20150 or MetaCyc_GJFJ_765_MONOMER | -
L-Isoleucine:2-oxoglutarate aminotransferase | 2-oxoglutarate + L-isoleucine zwitterion <-> (S)-3-methyl-2-oxovalerate + L-glutamate | intracellular | 2.6.1.42, 2.6.1.67 | SPN23F_07770 or MetaCyc_GJFJ_765_MONOMER | -
L-Leucine:2-oxoglutarate aminotransferase | 4-methyl-2-oxopentanoate + L-glutamate <-> L-leucine zwitterion + 2-oxoglutarate | intracellular | 2.6.1.42, 2.6.1.6, 2.6.1.67 | SPN23F_07770 or MetaCyc_GJFJ_765_MONOMER | -

Genes: SPN23F_07770, SPN23F_20150, MetaCyc_GJFJ_765_MONOMER